One subsystem of AGORA2 Streptococcus agalactiae GB00865, a genome-scale metabolic model of Streptococcus agalactiae GB00865, version 2.01: 23 reactions and 28 genes.

reaction | equation | compartment | EC | gene rule | PMID
Carbamoyl-Phosphate Synthase (Glutamine-Hydrolysing) | 2 ATP + L-glutamine + H2O + Bicarbonate → 2 ADP + Carbamoyl phosphate + L-glutamate + 2 H+ + phosphate | cytosol | 6.3.5.5 | (SAG0341_RS119065 or SAG0341_RS121560 or WP_001126466.1) and (SAG0341_RS121555 or WP_000826109.1 or SAG0341_RS119060) | -
aspartate carbamoyltransferase | L-aspartate + Carbamoyl phosphate → N-Carbamoyl-L-aspartate + H+ + phosphate | cytosol | 2.1.3.2 | WP_001016473.1 or SAG0341_RS119055 | -
Dihydroorotase | (S)-dihydroorotate + H2O ⇌ N-Carbamoyl-L-aspartate + H+ | cytosol | 3.5.2.3 | - | -
CTP Synthase (Glutamine) | ATP + L-glutamine + H2O + UTP → ADP + CTP + L-glutamate + 2 H+ + phosphate | cytosol | 6.3.4.2 | SAG0341_RS112050 or (WP_000514047.1 or SAG0341_RS111960) | -
dihydoorotic acid dehydrogenase (quinone8) | (S)-dihydroorotate + Ubiquinone-8 → Orotate + Ubiquinol-8 | cytosol | 1.3.5.2 | (SAG0341_RS118770 and unknown gene) or QOR44_RS02785 [WP_000254063.1] | -
Orotidine-5-phosphate pyrophosphate phosphoribosyltransferase | Orotate + 5-Phospho-alpha-D-ribose 1-diphosphate → Orotidine 5-phosphate + Diphosphate | cytosol | 2.4.2.10 | (SAG0341_RS119050 or WP_000362328.1) or (WP_000220683.1 or SAG0341_RS113495) | -
Orotidine-5-Phosphate Decarboxylase | H+ + Orotidine 5-phosphate → CO2 + UMP | cytosol | 4.1.1.23 | WP_000890177.1 or SAG0341_RS119045 | -
dihydroorotic acid (menaquinone-8) | (S)-dihydroorotate + Menaquinone 8 → Menaquinol 8 + Orotate | cytosol | 1.3.5.2 | (unknown gene and SAG0341_RS118770) or QOR44_RS02785 [WP_000254063.1] | -
Uridine Kinase (ATP:Uridine) | ATP + Uridine → ADP + H+ + UMP | cytosol | 2.7.1.213, 2.7.1.48 | SAG0341_RS112715 or udk [WP_001227823.1] | -
cytidine kinase (dCTP:Cytidine) | Cytidine + dCTP → CMP + dCDP + H+ | cytosol | 2.7.1.48 | SAG0341_RS112715 | -
cytidine kinase (dUTP:Cytidine) | Cytidine + dUTP → CMP + dUDP + H+ | cytosol | 2.7.1.48 | SAG0341_RS112715 | -
cytidine kinase (dATP:Cytidine) | Cytidine + dATP → CMP + dADP + H+ | cytosol | 2.7.1.48 | SAG0341_RS112715 | -
cytidine kinase (dGTP:Cytidine) | Cytidine + dGTP → CMP + dGDP + H+ | cytosol | 2.7.1.48 | SAG0341_RS112715 | -
cytidine kinase (dTTP:Cytidine) | Cytidine + dTTP → CMP + dTDP + H+ | cytosol | 2.7.1.48 | SAG0341_RS112715 | -
uridine kinase (GTP:Uridine) | GTP + Uridine → GDP + H+ + UMP | cytosol | 2.7.1.48 | SAG0341_RS112715 or udk [WP_001227823.1] | -
uridine kinase (ITP:Uridine) | ITP(3-) + Uridine → H+ + IDP(3-) + UMP | cytosol | 2.7.1.48 | SAG0341_RS112715 or udk [WP_001227823.1] | -
uridine kinase (UTP:Uridine) | Uridine + UTP → H+ + UDP + UMP | cytosol | 2.7.1.48 | SAG0341_RS112715 | -
uridine kinase (dCTP:Uridine) | dCTP + Uridine → dCDP + H+ + UMP | cytosol | 2.7.1.48 | SAG0341_RS112715 | -
uridine kinase (dUTP:Uridine) | dUTP + Uridine → dUDP + H+ + UMP | cytosol | 2.7.1.48 | SAG0341_RS112715 | -
uridine kinase (dATP:Uridine) | dATP + Uridine → dADP + H+ + UMP | cytosol | 2.7.1.48 | SAG0341_RS112715 | -
uridine kinase (dGTP:Uridine) | dGTP + Uridine → dGDP + H+ + UMP | cytosol | 2.7.1.48 | SAG0341_RS112715 | -
uridine kinase (dTTP:Uridine) | dTTP + Uridine → dTDP + H+ + UMP | cytosol | 2.7.1.48 | SAG0341_RS112715 | -
yUMP synthetase | alpha-D-Ribose 5-phosphate + uracil ⇌ H2O + Pseudouridine 5-phosphate | cytosol | 4.2.1.70 | (SAG0341_RS119270 and SAG0341_RS112085) or ((SAG0341_RS116475 or WP_001222207.1) and (SAG0341_RS121020 or SAG0341_RS112835) and unknown genes and SAG0341_RS121545 and unknown gene) | -

Subsystem: Pyrimidine synthesis